One subsystem of C_symbiosum (DriesClose/Validation-PaRMMoSaHN), a genome-scale metabolic model of an organism or community that the file does not name: 36 reactions and 21 genes.

- H+ + H2CO3 <=> H2O + CO2 in the cytosol. carbonate hydro-lyase (carbon-dioxide-forming) (EC 4.2.1.1), encoded by NOEMGP_06440. KEGG R00132, R10092; MetaNetX MNXR100482.
- 2 Acetyl-CoA <=> CoA + Acetoacetyl-CoA in the cytosol. Acetyl-CoA:acetyl-CoA C-acetyltransferase (EC 2.3.1.16, 2.3.1.9), encoded by NOEMGP_10645 or NOEMGP_14215 or NOEMGP_15040. KEGG R00238; MetaNetX MNXR95194.
- NAD + (S)-3-Hydroxybutyryl-CoA <=> H+ + NADH + Acetoacetyl-CoA in the cytosol. (S)-3-Hydroxybutanoyl-CoA:NAD+ oxidoreductase (EC 1.1.1.35), encoded by NOEMGP_10635 or NOEMGP_14205 or NOEMGP_15045. KEGG R01975; MetaNetX MNXR100541.
- NADP + CoA + 3-Oxopropanoate <=> H+ + NADPH + Malonyl-CoA in the cytosol. 3-oxopropanoate:NADP+ oxidoreductase (CoA-malonylating) (EC 1.2.1.18), no gene assigned. KEGG R00740; MetaNetX MNXR106663.
- Acetyl-CoA + Butyryl-CoA <=> CoA + 3-Oxohexanoyl-CoA in the cytosol. butanoyl-CoA:acetyl-CoA C-butanoyltransferase (EC 2.3.1.9, 2.3.1.16), encoded by NOEMGP_10645 or NOEMGP_14215 or NOEMGP_15040. KEGG R01177; MetaNetX MNXR95196.
- NAD + (S)-Hydroxyhexanoyl-CoA <=> H+ + NADH + 3-Oxohexanoyl-CoA in the cytosol. (S)-Hydroxyhexanoyl-CoA:NAD+ oxidoreductase (EC 1.1.1.35), encoded by NOEMGP_10635 or NOEMGP_14205 or NOEMGP_15045. KEGG R04748; MetaNetX MNXR100543.
- ATP + H2CO3 + Propionyl-CoA => Phosphate + H+ + ADP + D-methylmalonyl-CoA in the cytosol. Propanoyl-CoA:carbon-dioxide ligase (ADP-forming) (EC 6.4.1.3), encoded by NOEMGP_03770 or NOEMGP_04045 or NOEMGP_11075. KEGG R01859; MetaNetX MNXR103100.
- (S)-3-Hydroxybutyryl-CoA <=> H2O + Crotonyl-CoA in the cytosol. (S)-3-Hydroxybutanoyl-CoA hydro-lyase (EC 4.2.1.55), encoded by NOEMGP_10640 or NOEMGP_10675 or NOEMGP_14210 or NOEMGP_15035. KEGG R03026; MetaNetX MNXR97883.
- (R)-3-Hydroxybutanoyl-CoA <=> H2O + Crotonyl-CoA in the cytosol. (3R)-3-Hydroxybutanoyl-CoA hydro-lyase (EC 4.2.1.55), encoded by NOEMGP_10640 or NOEMGP_10675 or NOEMGP_14210 or NOEMGP_15035. KEGG R03027; MetaNetX MNXR107898.
- H2O + H+ + Crotonyl-CoA <=> 3-Hydroxybutanoyl-CoA in the cytosol. rxn03874 (EC 4.2.1.55), encoded by NOEMGP_10640 or NOEMGP_10675 or NOEMGP_14210 or NOEMGP_15035. KEGG R05595; MetaNetX MNXR109706.
- 3-Hydroxypropanoyl-CoA <=> H2O + Acrylyl-CoA in the cytosol. 3-Hydroxypropionyl-CoA hydro-lyase (EC 4.2.1.116), encoded by NOEMGP_10640 or NOEMGP_10675 or NOEMGP_14210 or NOEMGP_15035. KEGG R03045; MetaNetX MNXR100691.
- NAD + (S)-3-Hydroxyhexadecanoyl-CoA <=> H+ + NADH + 3-Oxopalmitoyl-CoA in the cytosol. (S)-3-Hydroxyhexadecanoyl-CoA:NAD+ oxidoreductase (EC 1.1.1.35), encoded by NOEMGP_10635 or NOEMGP_14205 or NOEMGP_15045. KEGG R04737; MetaNetX MNXR100548.
- NAD + (S)-3-Hydroxydodecanoyl-CoA <=> H+ + NADH + 3-Oxododecanoyl-CoA in the cytosol. (S)-3-Hydroxydodecanoyl-CoA:NAD+ oxidoreductase (EC 1.1.1.35), encoded by NOEMGP_10635 or NOEMGP_14205 or NOEMGP_15045. KEGG R04741; MetaNetX MNXR100546.
- NAD + (S)-Hydroxydecanoyl-CoA <=> H+ + NADH + 3-Oxodecanoyl-CoA in the cytosol. (S)-Hydroxydecanoyl-CoA:NAD+ oxidoreductase (EC 1.1.1.35), encoded by NOEMGP_10635 or NOEMGP_14205 or NOEMGP_15045. KEGG R04743; MetaNetX MNXR100545.
- NAD + (S)-Hydroxyoctanoyl-CoA <=> H+ + NADH + 3-Oxooctanoyl-CoA in the cytosol. (S)-Hydroxyoctanoyl-CoA:NAD+ oxidoreductase (EC 1.1.1.35), encoded by NOEMGP_10635 or NOEMGP_14205 or NOEMGP_15045. KEGG R04745; MetaNetX MNXR100544.
- NAD + 3alpha,7alpha,24-Trihydroxy-5beta-cholestanoyl-CoA <=> H+ + NADH + 3alpha,7alpha-Dihydroxy-5beta-24-oxocholestanoyl-CoA in the cytosol. 3alpha,7alpha,24-trihydroxy-5beta-cholestanoyl-CoA:NAD+ oxidoreductase (EC 1.1.1.35), encoded by NOEMGP_10635 or NOEMGP_14205 or NOEMGP_15045. KEGG R04810; MetaNetX MNXR109134.
- NAD + 3alpha,7alpha,12alpha,24-Tetrahydroxy-5beta-cholestanoyl-CoA <=> H+ + NADH + 3alpha,7alpha,12alpha-Trihydroxy-5beta-24-oxocholestanoyl-CoA in the cytosol. 3alpha,7alpha,12alpha,24-tetrahydroxy-5beta-cholestanoyl-CoA:NAD+ oxidoreductase (EC 1.1.1.35), encoded by NOEMGP_10635 or NOEMGP_14205 or NOEMGP_15045. KEGG R04812; MetaNetX MNXR109136.
- NAD + (24R,25R)-3alpha,7alpha,12alpha,24-Tetrahydroxy-5beta-cholestan-26- oyl-CoA <=> H+ + NADH + 3alpha,7alpha,12alpha-Trihydroxy-5beta-24-oxocholestanoyl-CoA in the cytosol. 3alpha,7alpha,12alpha,24-tetrahydroxy-5beta-cholestanoyl-CoA:NAD+ oxidoreductase (EC 1.1.1.35), encoded by NOEMGP_10635 or NOEMGP_14205 or NOEMGP_15045.
- 4-Hydroxybutyryl-CoA => H2O + 3-Butenoyl-CoA in the cytosol. 4-hydroxybutanoyl-CoA hydro-lyase (EC 4.2.1.120), encoded by NOEMGP_21965. KEGG R05337; MetaNetX MNXR95008.
- NAD + (Hydroxymethylphenyl)succinyl-CoA <=> H+ + NADH + Benzoylsuccinyl-CoA in the cytosol. (3S)-3-Hydroxyacyl-CoA:NAD+ oxidoreductase (EC 1.1.1.35), encoded by NOEMGP_10635 or NOEMGP_14205 or NOEMGP_15045. KEGG R05575; MetaNetX MNXR109693.
- H+ + NADH + 3-Oxoadipyl-CoA => NAD + (3S)-3-Hydroxyadipyl-CoA in the cytosol. (S)-3-hydroxyacyl-CoA:NAD+ oxidoreductase (EC 1.1.1.35), encoded by NOEMGP_10635 or NOEMGP_14205 or NOEMGP_15045. KEGG R06941; MetaNetX MNXR100555.
- Acetyl-CoA + carboxybiotin => Malonyl-CoA + BIOT in the cytosol. Acetyl-CoA carbon-dioxide ligase (EC 2.1.3.15), encoded by NOEMGP_14460.
- NAD + (S)-3-Hydroxyacyl-CoA <=> H+ + NADH + 3-Oxoacyl-CoA in the cytosol. (3S)-3-Hydroxyacyl-CoA:NAD+ oxidoreductase (EC 1.1.1.35), encoded by NOEMGP_10635 or NOEMGP_14205 or NOEMGP_15045. KEGG R01778; MetaNetX MNXR100551.
- H+ + NADH + 3-Oxotetradecanoyl-CoA => NAD + (S)-3-Hydroxytetradecanoyl-CoA in the cytosol. (S)-3-Hydroxytetradecanoyl-CoA:NAD+ oxidoreductase (EC 1.1.1.35), encoded by NOEMGP_10635 or NOEMGP_14205 or NOEMGP_15045. KEGG R04739; MetaNetX MNXR100547.
- NAD + 3-Hydroxy-OPC8-CoA <=> H+ + NADH + 3-Oxo-OPC8-CoA in the cytosol. rxn07680 (EC 1.1.1.35), encoded by NOEMGP_10635 or NOEMGP_14205 or NOEMGP_15045. KEGG R07890; MetaNetX MNXR111473.
- NAD + 3-Hydroxy-OPC6-CoA <=> H+ + NADH + 3-Oxo-OPC6-CoA in the cytosol. rxn07684 (EC 1.1.1.35), encoded by NOEMGP_10635 or NOEMGP_14205 or NOEMGP_15045. KEGG R07894; MetaNetX MNXR111477.
- NAD + 3-Hydroxy-OPC4-CoA <=> H+ + NADH + 3-Oxo-OPC4-CoA in the cytosol. rxn07688 (EC 1.1.1.35), encoded by NOEMGP_10635 or NOEMGP_14205 or NOEMGP_15045. KEGG R07898; MetaNetX MNXR111481.
- NAD + 3-Hydroxy-5-methylhex-4-enoyl-CoA <=> H+ + NADH + 5-Methyl-3-oxo-4-hexenoyl-CoA in the cytosol. 3-hydroxy-5-methylhex-4-enoyl-CoA:NAD+ oxidoreductase (EC 1.1.1.35), encoded by NOEMGP_10635 or NOEMGP_14205 or NOEMGP_15045. KEGG R08094; MetaNetX MNXR111673.
- NAD + (S)-3-Hydroxyoctadecanoyl-CoA => H+ + NADH + 3-Oxostearoyl-CoA in the cytosol. 3-hydroxyacyl-CoA dehydrogenase (3-oxooctadecanoyl-CoA) (EC 1.1.1.35), encoded by NOEMGP_10635 or NOEMGP_14205 or NOEMGP_15045.
- 4 H+ + ATP + H2CO3 + Butyryl-CoA => Phosphate + ADP + Ethylmalonyl-CoA in the cytosol. butanoyl-CoA:carbon-dioxide ligase (ADP-forming) (EC 6.4.1.3), encoded by NOEMGP_03770 or NOEMGP_04045 or NOEMGP_11075. KEGG R08924; MetaNetX MNXR112415.
- NAD + (2R)-3-hydroxy-2-methylpropanoate <=> H+ + NADH + (2S)-2-methyl-3-oxopropanoate in the cytosol. 3-Hydroxy-2-methylpropanoate:NAD+ oxidoreductase (EC 1.1.1.35), encoded by NOEMGP_10635 or NOEMGP_14205 or NOEMGP_15045.
- H+ + NADPH + Succinyl-CoA <=> NADP + CoA + 4-Oxobutanoate in the cytosol. succinate-semialdehyde:NADP+ oxidoreductase (CoA-acylating) (EC 1.2.1.76), encoded by NOEMGP_11310 or NOEMGP_12045 or NOEMGP_12995.
- H+ + NADPH + 3-Oxopropanoate => NADP + Hydracrylic acid in the cytosol. 3-hydroxypropionate:NADP+ oxidoreductase (EC 1.1.1.298), encoded by NOEMGP_14250.
- 4-Hydroxybutyryl-CoA => H2O + Crotonyl-CoA in the cytosol. 4-hydroxybutanoyl-CoA dehydratase (EC 4.2.1.120), encoded by NOEMGP_21965.
- ATP + H2CO3 + Holo-[carboxylase] => Phosphate + H+ + ADP + Carboxybiotin-carboxyl-carrier protein in the cytosol. biotin-carboxyl-carrier-protein:carbon-dioxide ligase (ADP-forming) (EC 6.3.4.14), encoded by NOEMGP_14455. KEGG R04385; MetaNetX MNXR96330.
- Acetyl-CoA + Carboxybiotin-carboxyl-carrier protein => Malonyl-CoA + Holo-[carboxylase] in the cytosol. Acetyl-CoA:carbon-dioxide ligase (ADP-forming) (EC 2.1.3.15), encoded by NOEMGP_14460. KEGG R04386; MetaNetX MNXR95220.

Genes: NOEMGP_06440, NOEMGP_10645, NOEMGP_14215, NOEMGP_15040, NOEMGP_03770, NOEMGP_04045, NOEMGP_11075, NOEMGP_10635, NOEMGP_14205, NOEMGP_15045, NOEMGP_10640, NOEMGP_10675, NOEMGP_14210, NOEMGP_15035, NOEMGP_21965, NOEMGP_14460, NOEMGP_14455, NOEMGP_11310, NOEMGP_12045, NOEMGP_12995, NOEMGP_14250

Subsystem: 3-hydroxypropanoate/4-hydroxybutanate cycle